iYL1228 strain model iKP_SP1188: Cofactor and Prosthetic Group Biosynthesis
Organism: Klebsiella pneumoniae strain iKP_SP1188
150 reactions and 138 genes.

1. Acyl-carrier protein synthase, EC 2.7.8.7
   Apoprotein + CoA -> Acyl carrier protein + H+ + Adenosine 3',5'-bisphosphate  (cytosol)
   Genes: KPSP_00508

2. 4-amino-4-deoxychorismate synthase, EC 2.6.1.85
   Chorismate + L-Glutamine -> 4-amino-4-deoxychorismate + L-Glutamate  (cytosol)
   Genes: KPSP_02071 and KPSP_04363

3. 4-aminobenzoate synthase, EC 4.1.3.38
   4-amino-4-deoxychorismate -> 4-Aminobenzoate + H+ + Pyruvate  (cytosol)
   Genes: KPSP_03416

4. Dihydropteroate synthase, EC 2.5.1.15
   4-Aminobenzoate + 6-hydroxymethyl-dihydropterin pyrophosphate -> Dihydropteroate + Diphosphate  (cytosol)
   Genes: KPSP_02316

5. Dihydrofolate synthase, EC 6.3.2.12, 6.3.2.17
   ATP C10H12N5O13P3 + Dihydropteroate + L-Glutamate -> ADP C10H12N5O10P2 + 7,8-Dihydrofolate + H+ + Phosphate  (cytosol)
   Genes: KPSP_00690

6. Dihydrofolate reductase, EC 1.5.1.3
   7,8-Dihydrofolate + H+ + NADPH <-> NADP+ + 5,6,7,8-Tetrahydrofolate  (cytosol)
   Genes: KPSP_03230 or KPSP_04613

7. 1-deoxy-D-xylulose 5-phosphate synthase, EC 2.2.1.7
   Glyceraldehyde 3-phosphate + H+ + Pyruvate -> CO2 + 1-deoxy-D-xylulose 5-phosphate  (cytosol)
   Genes: KPSP_00088

8. 1-deoxy-D-xylulose reductoisomerase, EC 1.1.1.267
   1-deoxy-D-xylulose 5-phosphate + H+ + NADPH -> 2-C-methyl-D-erythritol 4-phosphate + NADP+  (cytosol)
   Genes: KPSP_02590

9. 2-C-methyl-D-erythritol 4-phosphate cytidylyltransferase, EC 2.7.7.60
   2-C-methyl-D-erythritol 4-phosphate + CTP C9H12N3O14P3 + H+ -> 4-(cytidine 5'-diphospho)-2-C-methyl-D-erythritol + Diphosphate  (cytosol)
   Genes: KPSP_03172

10. 4-(cytidine 5'-diphospho)-2-C-methyl-D-erythritol kinase, EC 2.7.1.148
   4-(cytidine 5'-diphospho)-2-C-methyl-D-erythritol + ATP C10H12N5O13P3 -> 2-phospho-4-(cytidine 5'-diphospho)-2-C-methyl-D-erythritol + ADP C10H12N5O10P2 + H+  (cytosol)
   Genes: KPSP_03642

11. 2-C-methyl-D-erythritol 2,4-cyclodiphosphate synthase, EC 4.6.1.12
   2-phospho-4-(cytidine 5'-diphospho)-2-C-methyl-D-erythritol -> 2-C-methyl-D-erythritol 2,4-cyclodiphosphate + CMP C9H12N3O8P  (cytosol)
   Genes: KPSP_03171

12. 2C-methyl-D-erythritol 2,4 cyclodiphosphate dehydratase
   2-C-methyl-D-erythritol 2,4-cyclodiphosphate + NADH -> 1-hydroxy-2-methyl-2-(E)-butenyl 4-diphosphate + H2O + NAD+  (cytosol)
   Genes: KPSP_00552

13. 1-hydroxy-2-methyl-2-(E)-butenyl 4-diphosphate reductase (dmpp), EC 1.17.1.2
   1-hydroxy-2-methyl-2-(E)-butenyl 4-diphosphate + H+ + NADH -> Dimethylallyl diphosphate + H2O + NAD+  (cytosol)
   Genes: KPSP_03241

14. Dimethylallyltranstransferase, EC 2.5.1.1
   Dimethylallyl diphosphate + Isopentenyl diphosphate -> Geranyl diphosphate + Diphosphate  (cytosol)
   Genes: KPSP_00089

15. Geranyltranstransferase, EC 2.5.1.10
   Geranyl diphosphate + Isopentenyl diphosphate -> Farnesyl diphosphate + Diphosphate  (cytosol)
   Genes: KPSP_00089

16. Heme O synthase, EC 2.5.1.-
   Farnesyl diphosphate + H2O + Protoheme C34H30FeN4O4 -> Heme O C49H56FeN4O5 + Diphosphate  (cytosol)
   Genes: KPSP_00106

17. Octaprenyl pyrophosphate synthase, EC 2.5.1.90
   Farnesyl diphosphate + 5 Isopentenyl diphosphate -> All-trans-Octaprenyl diphosphate + 5 Diphosphate  (cytosol)
   Genes: KPSP_02306

18. 1,4-dihydroxy-2-naphthoate octaprenyltransferase, EC 2.5.1.74
   1,4-Dihydroxy-2-naphthoate + H+ + All-trans-Octaprenyl diphosphate -> 2-Demethylmenaquinol 8 + CO2 + Diphosphate  (cytosol)
   Genes: KPSP_04577

19. S-adenosylmethione:2-demthylmenaquinole methyltransferase (menaquinone 8), EC 2.1.1.163
   2-Demethylmenaquinol 8 + S-Adenosyl-L-methionine -> S-Adenosyl-L-homocysteine + H+ + Menaquinol 8  (cytosol)
   Genes: KPSP_03934

20. Hydroxybenzoate octaprenyltransferase, EC 2.5.1.39
   4-Hydroxybenzoate + All-trans-Octaprenyl diphosphate -> 3-Octaprenyl-4-hydroxybenzoate + Diphosphate  (cytosol)
   Genes: KPSP_02821

21. Octaprenyl-hydroxybenzoate decarboxylase, EC 4.1.1.98
   3-Octaprenyl-4-hydroxybenzoate + H+ -> 2-Octaprenylphenol + CO2  (cytosol)
   Genes: KPSP_00694 or KPSP_03942

22. 2-Octaprenylphenol hydroxylase
   2-Octaprenylphenol + 0.5 O2 -> 2-Octaprenyl-6-hydroxyphenol  (cytosol)
   Genes: KPSP_03936

23. 2-octaprenyl-6-hydroxyphenol methylase, EC 2.1.1.222
   2-Octaprenyl-6-hydroxyphenol + S-Adenosyl-L-methionine -> 2-Octaprenyl-6-methoxyphenol + S-Adenosyl-L-homocysteine + H+  (cytosol)
   Genes: KPSP_00753

24. 2-octaprenyl-6-methoxyphenol hydroxylase
   2-Octaprenyl-6-methoxyphenol + 0.5 O2 -> 2-Octaprenyl-6-methoxy-1,4-benzoquinol  (cytosol)
   Genes: KPSP_01392

25. 2-Octaprenyl-6-methoxy-benzoquinol methylase, EC 2.1.1.201
   2-Octaprenyl-6-methoxy-1,4-benzoquinol + S-Adenosyl-L-methionine -> 2-Octaprenyl-3-methyl-6-methoxy- 1,4-benzoquinol + S-Adenosyl-L-homocysteine + H+  (cytosol)
   Genes: KPSP_03934

26. 2-Octaprenyl-3-methyl-6-methoxy-1,4-benzoquinol hydroxylase
   2-Octaprenyl-3-methyl-6-methoxy- 1,4-benzoquinol + 0.5 O2 -> 2-Octaprenyl-3-methyl-5-hydroxy-6-methoxy-1,4-benzoquinol  (cytosol)
   Genes: KPSP_00420

27. 3-Dimethylubiquinonol 3-methyltransferase, EC 2.1.1.64
   2-Octaprenyl-3-methyl-5-hydroxy-6-methoxy-1,4-benzoquinol + S-Adenosyl-L-methionine -> S-Adenosyl-L-homocysteine + H+ + Ubiquinol-8  (cytosol)
   Genes: KPSP_00753

28. Undecaprenyl diphosphate synthase, EC 2.5.1, 2.5.1.31, 2.5.1.
   Farnesyl diphosphate + 8 Isopentenyl diphosphate -> 8 Diphosphate + Undecaprenyl diphosphate  (cytosol)
   Genes: KPSP_02591

29. Isopentenyl-diphosphate D-isomerase, EC 5.3.3.2
   Isopentenyl diphosphate <-> Dimethylallyl diphosphate  (cytosol)
   Genes: KPSP_01415

30. 1-hydroxy-2-methyl-2-(E)-butenyl 4-diphosphate reductase (ipdp), EC 1.17.1.2
   1-hydroxy-2-methyl-2-(E)-butenyl 4-diphosphate + H+ + NADH -> H2O + Isopentenyl diphosphate + NAD+  (cytosol)
   Genes: KPSP_03241

31. Pyridoxine 5'-phosphate synthase
   1-deoxy-D-xylulose 5-phosphate + NAD+ + O-Phospho-4-hydroxy-L-threonine -> CO2 + 2 H2O + H+ + NADH + Pyridoxine 5'-phosphate + Phosphate  (cytosol)
   Genes: KPSP_00507 and KPSP_02453

32. Pyridoxine 5'-phosphate oxidase, EC 1.4.3.5
   O2 + Pyridoxine 5'-phosphate -> Hydrogen peroxide + Pyridoxal 5'-phosphate  (cytosol)
   Genes: KPSP_01019

33. D-alanine transaminase
   D-Alanine + Pyridoxal 5'-phosphate -> Pyridoxamine 5'-phosphate + Pyruvate  (cytosol)
   Genes: KPSP_02767 and KPSP_00520

34. Hypothetical enyme, EC 3.1.3.74
   H2O + Pyridoxamine 5'-phosphate -> Phosphate + Pyridoxamine  (cytosol)

35. Pyridoxamine kinase, EC 2.7.1.35
   ATP C10H12N5O13P3 + Pyridoxamine -> ADP C10H12N5O10P2 + H+ + Pyridoxamine 5'-phosphate  (cytosol)
   Genes: KPSP_00629

36. Pyridoxamine 5'-phosphate oxidase, EC 1.4.3.5
   H2O + O2 + Pyridoxamine 5'-phosphate -> Hydrogen peroxide + Ammonium + Pyridoxal 5'-phosphate  (cytosol)
   Genes: KPSP_01019

37. Alanine transaminase
   L-Alanine + Pyridoxal 5'-phosphate -> Pyridoxamine 5'-phosphate + Pyruvate  (cytosol)
   Genes: KPSP_02767 and KPSP_00520

38. Pyridoxal 5-phosphate phosphatase, EC 3.1.3.74
   H2O + Pyridoxal 5'-phosphate -> Phosphate + Pyridoxal  (cytosol)

39. Pyridoxal kinase, EC 2.7.1.35
   ATP C10H12N5O13P3 + Pyridoxal -> ADP C10H12N5O10P2 + H+ + Pyridoxal 5'-phosphate  (cytosol)
   Genes: KPSP_00629 or KPSP_01021

40. Pyridoxine 5-phosphate phosphatase, EC 3.1.3.74
   H2O + Pyridoxine 5'-phosphate -> Phosphate + Pyridoxine  (cytosol)

41. Pyridoxine kinase, EC 2.7.1.35
   ATP C10H12N5O13P3 + Pyridoxine -> ADP C10H12N5O10P2 + H+ + Pyridoxine 5'-phosphate  (cytosol)
   Genes: KPSP_00629

42. Thiazole phosphate synthesis
   ATP C10H12N5O13P3 + L-Cysteine + 1-deoxy-D-xylulose 5-phosphate + L-Tyrosine -> 4-Hydroxy-benzyl alcohol + 4-Methyl-5-(2-phosphoethyl)-thiazole + L-Alanine + AMP C10H12N5O7P + CO2 + H2O + H+ + Diphosphate  (cytosol)
   Genes: KPSP_00085 or (KPSP_00091 and KPSP_00536 and KPSP_04685 and KPSP_04683 and KPSP_04686 and KPSP_04684)

43. Thiamine-phosphate diphosphorylase, EC 2.5.1.3
   2-Methyl-4-amino-5-hydroxymethylpyrimidine diphosphate + 4-Methyl-5-(2-phosphoethyl)-thiazole + H+ -> Diphosphate + Thiamin monophosphate  (cytosol)
   Genes: KPSP_04687

44. Thiamine-phosphate kinase, EC 2.7.4.16
   ATP C10H12N5O13P3 + Thiamin monophosphate -> ADP C10H12N5O10P2 + Thiamine diphosphate  (cytosol)
   Genes: KPSP_00085 or KPSP_00091

45. 2-oxoglutarate decarboxylase, EC 4.1.1.71
   2-Oxoglutarate + H+ + Thiamine diphosphate -> CO2 + Succinate semialdehyde-thiamin diphosphate anion  (cytosol)
   Genes: KPSP_00732

46. 2-succinyl-6-hydroxy-2,4-cyclohexadiene 1-carboxylate synthase
   Isochorismate + Succinate semialdehyde-thiamin diphosphate anion -> 2-Succinyl-6-hydroxy-2,4-cyclohexadiene-1-carboxylate + Pyruvate + Thiamine diphosphate  (cytosol)
   Genes: KPSP_00732

47. O-succinylbenzoate-CoA synthase, EC 4.2.1.113
   2-Succinyl-6-hydroxy-2,4-cyclohexadiene-1-carboxylate -> H2O + O-Succinylbenzoate  (cytosol)
   Genes: KPSP_00735

48. O-succinylbenzoate-CoA ligase, EC 6.2.1.26
   ATP C10H12N5O13P3 + CoA + O-Succinylbenzoate -> AMP C10H12N5O7P + Diphosphate + O-Succinylbenzoyl-CoA  (cytosol)
   Genes: KPSP_00736

49. Naphthoate synthase, EC 4.1.3.36
   O-Succinylbenzoyl-CoA -> CoA + 1,4-Dihydroxy-2-naphthoate  (cytosol)
   Genes: KPSP_00734

50. Thiamin pyrophosphatase, EC 3.6.1, 3.6.1.-, 3.6.1.15
   H2O + Thiamine diphosphate -> H+ + Phosphate + Thiamin monophosphate  (cytosol)
   Genes: KPSP_03456

51. 8-amino-7-oxononanoate synthase, EC 2.3.1.47
   L-Alanine + H+ + Pimeloyl-CoA <-> 8-Amino-7-oxononanoate + CO2 + CoA  (cytosol)
   Genes: KPSP_02661

52. Adenosylmethionine-8-amino-7-oxononanoate transaminase, EC 2.6.1.62
   8-Amino-7-oxononanoate + S-Adenosyl-L-methionine <-> S-Adenosyl-4-methylthio-2-oxobutanoate + 7,8-Diaminononanoate  (cytosol)
   Genes: KPSP_02659

53. Dethiobiotin synthase, EC 6.3.3.3
   ATP C10H12N5O13P3 + CO2 + 7,8-Diaminononanoate -> ADP C10H12N5O10P2 + Dethiobiotin + 3 H+ + Phosphate  (cytosol)
   Genes: KPSP_02663

54. Biotin synthase, EC 2.8.1.6
   S-Adenosyl-L-methionine + Dethiobiotin + Sulfur -> Biotin + 5'-Deoxyadenosine + H+ + L-Methionine  (cytosol)
   Genes: KPSP_02660

55. 5'-deoxyadenosine nuclosidase
   5'-Deoxyadenosine + H2O -> 5'-deoxyribose + Adenine  (cytosol)
   Genes: KPSP_02578

56. Gamma-glutamylcysteine synthetase, EC 6.3.2.2
   ATP C10H12N5O13P3 + L-Cysteine + L-Glutamate -> ADP C10H12N5O10P2 + Gamma-L-Glutamyl-L-cysteine + H+ + Phosphate  (cytosol)
   Genes: KPSP_03766

57. Glutathione synthetase, EC 6.3.2.3
   ATP C10H12N5O13P3 + Gamma-L-Glutamyl-L-cysteine + Glycine -> ADP C10H12N5O10P2 + Reduced glutathione + H+ + Phosphate  (cytosol)
   Genes: KPSP_01369

58. Glutathione oxidoreductase, EC 1.8.1.7
   Oxidized glutathione + H+ + NADPH <-> 2 Reduced glutathione + NADP+  (cytosol)
   Genes: KPSP_01742

59. Glutamyl-tRNA synthetase, EC 6.1.1, 6.1.1.17, 6.1.1.24
   ATP C10H12N5O13P3 + L-Glutamate + TRNA (Glu) -> AMP C10H12N5O7P + L-Glutamyl-tRNA(Glu) + Diphosphate  (cytosol)
   Genes: KPSP_00645

60. Glutamyl-tRNA reductase, EC 1.2.1.70
   L-Glutamyl-tRNA(Glu) + H+ + NADPH -> L-Glutamate 1-semialdehyde + NADP+ + TRNA (Glu)  (cytosol)
   Genes: KPSP_03640

61. Glutamate-1-semialdehyde aminotransferase, EC 5.4.3.8
   L-Glutamate 1-semialdehyde <-> 5-Amino-4-oxopentanoate  (cytosol)
   Genes: KPSP_02573

62. Porphobilinogen synthase, EC 4.2.1.24
   2 5-Amino-4-oxopentanoate -> 2 H2O + H+ + Porphobilinogen  (cytosol)
   Genes: KPSP_00032

63. Hydroxymethylbilane synthase, EC 2.5.1.61, 4.3.1.8
   H2O + 4 Porphobilinogen -> Hydroxymethylbilane + 4 Ammonium  (cytosol)
   Genes: KPSP_03909

64. Uroporphyrinogen-III synthase, EC 4.2.1.75
   Hydroxymethylbilane -> H2O + Uroporphyrinogen III  (cytosol)
   Genes: KPSP_03908

65. Uroporphyrinogen methyltransferase, EC 2.1.1.107
   2 S-Adenosyl-L-methionine + Uroporphyrinogen III -> 2 S-Adenosyl-L-homocysteine + Dihydrosirohydrochlorin + H+  (cytosol)
   Genes: KPSP_03907 or KPSP_04372

66. Sirohydrochlorin dehydrogenase (NAD), EC 1.3.1.76
   Dihydrosirohydrochlorin + NAD+ -> H+ + NADH + Sirohydrochlorin  (cytosol)
   Genes: KPSP_04372

67. Sirohydrochlorin ferrochelatase, EC 4.99.1.4
   Fe2+ + Sirohydrochlorin -> 3 H+ + Siroheme C42H36FeN4O16  (cytosol)
   Genes: KPSP_04372

68. Uroporphyrinogen decarboxylase (uroporphyrinogen III), EC 4.1.1.37
   4 H+ + Uroporphyrinogen III -> 4 CO2 + Coproporphyrinogen III  (cytosol)
   Genes: KPSP_04691

69. Coproporphyrinogen oxidase (O2 required), EC 1.3.3.3
   Coproporphyrinogen III + 2 H+ + O2 -> 2 CO2 + 2 H2O + Protoporphyrinogen IX  (cytosol)
   Genes: KPSP_00616

70. Protoporphyrinogen oxidase (aerobic), EC 1.3.3.4
   1.5 O2 + Protoporphyrinogen IX -> 3 H2O + Protoporphyrin  (cytosol)
   Genes: KPSP_03949

71. Protoporphyrinogen oxidase (anaerobic), EC 1.3.3.4
   3 Fumarate + Protoporphyrinogen IX -> Protoporphyrin + 3 Succinate  (cytosol)
   Genes: KPSP_03949

72. Oxygen Independent coproporphyrinogen-III oxidase, EC 1.3.98.3, 1.3.99.22
   2 S-Adenosyl-L-methionine + Coproporphyrinogen III -> 2 CO2 + 2 5'-Deoxyadenosine + 2 L-Methionine + Protoporphyrinogen IX  (cytosol)
   Genes: KPSP_04114 or KPSP_01360

73. O-Phospho-4-hydroxy-L-threonine:2-oxoglutarate aminotransferase, EC 2.6.1.52
   L-Glutamate + 2-Oxo-3-hydroxy-4-phosphobutanoate <-> 2-Oxoglutarate + O-Phospho-4-hydroxy-L-threonine  (cytosol)
   Genes: KPSP_04261

74. 4-Hydroxy-L-threonine synthase, EC 4.2.3, 4.2.3.1
   H2O + O-Phospho-4-hydroxy-L-threonine -> 4-Hydroxy-L-threonine + Phosphate  (cytosol)
   Genes: KPSP_03260

75. 4-amino-2-methyl-5-phosphomethylpyrimidine synthetase
   5-amino-1-(5-phospho-D-ribosyl)imidazole + H2O + NAD+ -> 4-Amino-2-methyl-5-phosphomethylpyrimidine + 2 Formate + 3 H+ + NADH  (cytosol)
   Genes: KPSP_04688

76. Phosphomethylpyrimidine kinase, EC 2.7.4.7
   4-Amino-2-methyl-5-phosphomethylpyrimidine + ATP C10H12N5O13P3 -> 2-Methyl-4-amino-5-hydroxymethylpyrimidine diphosphate + ADP C10H12N5O10P2  (cytosol)
   Genes: KPSP_00846

77. 2-Methyl-4-amino-5-hydroxymethylpyrimidine diphosphatase
   2-Methyl-4-amino-5-hydroxymethylpyrimidine diphosphate + H2O -> 4-Amino-2-methyl-5-phosphomethylpyrimidine + H+ + Phosphate  (cytosol)
   Genes: KPSP_00124 or KPSP_03456

78. Aspartate 1-decarboxylase, EC 4.1.1.11, 4.1.1.15
   L-Aspartate + H+ -> Beta-Alanine + CO2  (cytosol)
   Genes: KPSP_02543

79. Pantothenate synthase, EC 6.3.2.1
   Beta-Alanine + ATP C10H12N5O13P3 + (R)-Pantoate -> AMP C10H12N5O7P + H+ + (R)-Pantothenate + Diphosphate  (cytosol)
   Genes: KPSP_02544

80. Pantothenate kinase, EC 2.7.1.33
   ATP C10H12N5O13P3 + (R)-Pantothenate -> D-4'-Phosphopantothenate + ADP C10H12N5O10P2 + H+  (cytosol)
   Genes: KPSP_05039

81. Phosphopantothenate-cysteine ligase, EC 6.3.2.5
   D-4'-Phosphopantothenate + CTP C9H12N3O14P3 + L-Cysteine -> N-((R)-4-Phosphopantothenoyl)-L-cysteine + CMP C9H12N3O8P + H+ + Diphosphate  (cytosol)
   Genes: KPSP_01630

82. Phosphopantothenoylcysteine decarboxylase, EC 4.1.1.36
   N-((R)-4-Phosphopantothenoyl)-L-cysteine + H+ -> CO2 + Pantetheine 4'-phosphate  (cytosol)
   Genes: KPSP_01630

83. Pantetheine-phosphate adenylyltransferase, EC 2.7.7.3
   ATP C10H12N5O13P3 + H+ + Pantetheine 4'-phosphate -> Dephospho-CoA + Diphosphate  (cytosol)
   Genes: KPSP_01635

84. Dephospho-CoA kinase, EC 2.7.1.24
   ATP C10H12N5O13P3 + Dephospho-CoA -> ADP C10H12N5O10P2 + CoA + H+  (cytosol)
   Genes: KPSP_02510

85. L-aspartate oxidase
   L-Aspartate + Ubiquinone-8 -> H+ + Iminoaspartate + Ubiquinol-8  (cytosol)
   Genes: KPSP_00496

86. Quinolinate synthase, EC 2.5.1.72
   Dihydroxyacetone phosphate + Iminoaspartate -> 2 H2O + Phosphate + Quinolinate  (cytosol)
   Genes: KPSP_02619

87. Nicotinate-nucleotide diphosphorylase (carboxylating), EC 2.4.2.19
   2 H+ + 5-Phospho-alpha-D-ribose 1-diphosphate + Quinolinate -> CO2 + Nicotinate D-ribonucleotide + Diphosphate  (cytosol)
   Genes: KPSP_02515

88. Nicotinate-nucleotide dimethylbenzimidazole phosphoribosyltransferase, EC 2.4.2.21
   5,6-Dimethylbenzimidazole + Nicotinate D-ribonucleotide -> N1-(5-Phospho-alpha-D-ribosyl)-5,6-dimethylbenzimidazole + H+ + Nicotinate  (cytosol)
   Genes: KPSP_02208 or KPSP_01551

89. Alpha-ribazole 5-phosphate phosphatase, EC 3.1.3.73
   N1-(5-Phospho-alpha-D-ribosyl)-5,6-dimethylbenzimidazole + H2O -> Phosphate + N1-(alpha-D-ribosyl)-5,6-dimethylbenzimidazole  (cytosol)
   Genes: KPSP_00403

90. Adenosylcobalamin 5'-phosphate synthase, EC 2.7.8.26
   Adenosine-GDP-cobinamide + N1-(alpha-D-ribosyl)-5,6-dimethylbenzimidazole -> Adenosylcobalamin + GMP C10H12N5O8P + H+  (cytosol)
   Genes: KPSP_02209

91. Cob(I)alamin adenosyltransferase, EC 2.5.1.17
   ATP C10H12N5O13P3 + Cob(I)alamin + H+ <-> Adenosylcobalamin + Inorganic triphosphate  (cytosol)
   Genes: KPSP_01845

92. Cobinamide adenyltransferase, EC 2.5.1.17
   ATP C10H12N5O13P3 + Cobinamide + H+ <-> Adenosyl cobinamide + Inorganic triphosphate  (cytosol)
   Genes: KPSP_01845

93. Adenosyl cobinamide kinase, EC 2.7.1.156
   Adenosyl cobinamide + ATP C10H12N5O13P3 -> Adenosyl cobinamide phosphate + ADP C10H12N5O10P2 + H+  (cytosol)
   Genes: KPSP_01550

94. Adenosyl cobinamide phosphate guanyltransferase, EC 2.7.7.62
   Adenosyl cobinamide phosphate + GTP C10H12N5O14P3 + H+ -> Adenosine-GDP-cobinamide + Diphosphate  (cytosol)
   Genes: KPSP_01550

95. Nicotinic acid mononucleotide pyrophosphorylase, EC 6.3.4.21
   ATP C10H12N5O13P3 + H2O + Nicotinate + 5-Phospho-alpha-D-ribose 1-diphosphate -> ADP C10H12N5O10P2 + Nicotinate D-ribonucleotide + Phosphate + Diphosphate  (cytosol)
   Genes: KPSP_04232

96. L-aspartate oxidase
   L-Aspartate + Menaquinone 8 -> H+ + Iminoaspartate + Menaquinol 8  (cytosol)
   Genes: KPSP_00496

97. L-aspartate oxidase, EC 1.5.99
   L-Aspartate + Fumarate -> H+ + Iminoaspartate + Succinate  (cytosol)
   Genes: KPSP_00496

98. L-aspartate oxidase, EC 1.4.3.16
   L-Aspartate + O2 -> Hydrogen peroxide + H+ + Iminoaspartate  (cytosol)
   Genes: KPSP_00496

99. Biotin sulfoxide reductase
   D-biotin d-sulfoxide + H+ + NADH -> Biotin + H2O + NAD+  (cytosol)
   Genes: KPSP_01700

100. Biotin sulfoxide reductase, EC 1.-.-.-
   D-biotin d-sulfoxide + H+ + NADPH -> Biotin + H2O + NADP+  (cytosol)
   Genes: KPSP_01700

101. Chorismate pyruvate lyase, EC 4.1.3.40
   Chorismate -> 4-Hydroxybenzoate + Pyruvate  (cytosol)
   Genes: KPSP_02820

102. 3,4-Dihydroxy-2-butanone-4-phosphate synthase, EC 4.1.99.12
   D-Ribulose 5-phosphate -> 3,4-dihydroxy-2-butanone 4-phosphate + Formate + H+  (cytosol)
   Genes: KPSP_01299

103. Riboflavin synthase, EC 2.5.1.78, 2.5.1.9
   4-(1-D-Ribitylamino)-5-aminouracil + 3,4-dihydroxy-2-butanone 4-phosphate -> 6,7-Dimethyl-8-(1-D-ribityl)lumazine + 2 H2O + Phosphate  (cytosol)
   Genes: KPSP_00993

104. Riboflavin synthase, EC 2.5.1.9
   2 6,7-Dimethyl-8-(1-D-ribityl)lumazine -> 4-(1-D-Ribitylamino)-5-aminouracil + Riboflavin C17H20N4O6  (cytosol)
   Genes: KPSP_00083

105. Flavin reductase, EC 1.5.1.30, 1.5.1.41
   H+ + NADPH + Riboflavin C17H20N4O6 -> NADP+ + Reduced riboflavin  (cytosol)
   Genes: KPSP_03943 or (KPSP_03182 and KPSP_03181)

106. Flavin reductase (NAD), EC 1.5.1.36, 1.5.1.41
   H+ + NADH + Riboflavin C17H20N4O6 -> NAD+ + Reduced riboflavin  (cytosol)
   Genes: KPSP_03943

107. Riboflavin kinase, EC 2.7.1.26
   ATP C10H12N5O13P3 + Riboflavin C17H20N4O6 -> ADP C10H12N5O10P2 + FMN C17H19N4O9P + H+  (cytosol)
   Genes: KPSP_03245

108. FMN adenylyltransferase, EC 2.7.7.2
   ATP C10H12N5O13P3 + FMN C17H19N4O9P + H+ -> FAD + Diphosphate  (cytosol)
   Genes: KPSP_03245

109. FMN reductase, EC 1.5.1.-, 1.5.1.36, 1.5.1.39
   FMN C17H19N4O9P + H+ + NADH -> Reduced FMN + NAD+  (cytosol)
   Genes: KPSP_03943 or KPSP_04226

110. FMN reductase, EC 1.5.1.-, 1.5.1.38, 1.5.1.39
   FMN C17H19N4O9P + H+ + NADPH -> Reduced FMN + NADP+  (cytosol)
   Genes: (KPSP_03182 and KPSP_03181) or KPSP_04226 or KPSP_03943

111. 2,3-dihydroxybenzoylserine hydrolase
   2,3-dihydroxybenzoylserine + H2O -> 2,3-Dihydroxybenzoate + L-Serine  (cytosol)

112. 2,3-dihydro-2,3-dihydroxybenzoate dehydrogenase, EC 1.3.1.28
   2,3-Dihydro-2,3-dihydroxybenzoate + NAD+ <-> 2,3-Dihydroxybenzoate + H+ + NADH  (cytosol)
   Genes: KPSP_00345

113. 2,3-dihydroxybenzoate adenylate synthase, EC 2.7.7.58
   2,3-Dihydroxybenzoate + ATP C10H12N5O13P3 + H+ -> (2,3-Dihydroxybenzoyl)adenylate + Diphosphate  (cytosol)
   Genes: KPSP_00343

114. Enterochelin synthase
   3 (2,3-Dihydroxybenzoyl)adenylate + 3 L-seryl-AMP -> 6 AMP C10H12N5O7P + Enterochelin + 9 H+  (cytosol)
   Genes: KPSP_00332

115. (L-seryl)adenylate synthase
   ATP C10H12N5O13P3 + H+ + L-Serine <-> Diphosphate + L-seryl-AMP  (cytosol)
   Genes: KPSP_00336

116. Dihydroneopterin aldolase reversible, EC 4.1.2.25
   Dihydroneopterin -> 6-hydroxymethyl dihydropterin + Glycolaldehyde  (cytosol)
   Genes: KPSP_01290

117. 6-hydroxymethyl-dihydropterin pyrophosphokinase, EC 2.7.6.3
   6-hydroxymethyl dihydropterin + ATP C10H12N5O13P3 -> 6-hydroxymethyl-dihydropterin pyrophosphate + AMP C10H12N5O7P + H+  (cytosol)
   Genes: KPSP_02546

118. 1-Deoxy-D-xylulose kinase, EC 2.7.1
   ATP C10H12N5O13P3 + 1-deoxy-D-xylulose -> ADP C10H12N5O10P2 + 1-deoxy-D-xylulose 5-phosphate + H+  (cytosol)
   Genes: KPSP_01681

119. Erythrose 4-phosphate dehydrogenase, EC 1.2.1.72
   D-Erythrose 4-phosphate + H2O + NAD+ <-> 4-Phospho-D-erythronate + 2 H+ + NADH  (cytosol)
   Genes: KPSP_01379

120. Erythronate 4-phosphate (4per) dehydrogenase, EC 1.1.1.290
   4-Phospho-D-erythronate + NAD+ <-> H+ + NADH + 2-Oxo-3-hydroxy-4-phosphobutanoate  (cytosol)
   Genes: KPSP_00685

121. FAD reductase, EC 1.5.1.36, 1.5.1.37, 1.5.1.45
   FAD + H+ + NADH -> FADH2 + NAD+  (cytosol)
   Genes: KPSP_03943

122. FAD reductase, EC 1.5.1.30, 1.5.1.45
   FAD + H+ + NADPH -> FADH2 + NADP+  (cytosol)
   Genes: KPSP_03182 and KPSP_03181

123. Formaldehyde dehydrogenase, EC 1.1.1, 1.1.1.284
   Hydroxymethylglutathione + NAD+ <-> S-Formylglutathione + H+ + NADH  (cytosol)
   Genes: KPSP_01043

124. S-Formylglutathione hydralase, EC 3.1.2.12
   S-Formylglutathione + H2O -> Formate + Reduced glutathione + H+  (cytosol)
   Genes: KPSP_00803

125. Fe(III) reduction
   FADH2 + 2 Iron (Fe3+) -> FAD + 2 Fe2+ + 2 H+  (cytosol)
   Genes: KPSP_03943

126. GDP diphosphokinase, EC 2.7.6.5
   ATP C10H12N5O13P3 + GDP C10H12N5O11P2 -> AMP C10H12N5O7P + H+ + Guanosine 3',5'-bis(diphosphate)  (cytosol)
   Genes: KPSP_01612 or KPSP_03189

127. Guanosine-3',5'-bis(diphosphate) 3'-diphosphatase, EC 3.1.7.2
   H2O + Guanosine 3',5'-bis(diphosphate) -> GDP C10H12N5O11P2 + Diphosphate  (cytosol)
   Genes: KPSP_01612

128. Glutathione hydralase (periplasmic), EC 3.4.19, 3.4.19.13
   Reduced glutathione + H2O -> Cys Gly C5H10N2O3S + L-Glutamate  (periplasm)
   Genes: KPSP_04711

129. GTP cyclohydrolase I, EC 3.5.4.16
   GTP C10H12N5O14P3 + H2O -> 2-Amino-4-hydroxy-6-(erythro-1,2,3-trihydroxypropyl)dihydropteridine triphosphate + Formate + H+  (cytosol)
   Genes: KPSP_00804

130. Dihydroneopterin triphosphate 2'-epimerase, EC 5.1.99.
   2-Amino-4-hydroxy-6-(erythro-1,2,3-trihydroxypropyl)dihydropteridine triphosphate <-> Dihydromonapterin-triphosphate  (cytosol)
   Genes: KPSP_00702

131. Dihydroneopterin triphosphate pyrophosphatase, EC 3.6.1.67
   2-Amino-4-hydroxy-6-(erythro-1,2,3-trihydroxypropyl)dihydropteridine triphosphate + H2O -> Dihydroneopterin monophosphate + H+ + Diphosphate  (cytosol)
   Genes: KPSP_02122 or KPSP_02507

132. GTP cyclohydrolase II (25drapp), EC 3.5.4.25
   GTP C10H12N5O14P3 + 3 H2O -> 2,5-Diamino-6-(ribosylamino)-4-(3H)-pyrimidinone 5'-phosphate + Formate + 2 H+ + Diphosphate  (cytosol)
   Genes: KPSP_01853

133. Diaminohydroxyphosphoribosylaminopryrimidine deaminase (25drapp), EC 3.5.4.26
   2,5-Diamino-6-(ribosylamino)-4-(3H)-pyrimidinone 5'-phosphate + H2O + H+ -> 5-Amino-6-(5'-phosphoribosylamino)uracil + Ammonium  (cytosol)
   Genes: KPSP_00082

134. 5-amino-6-(5-phosphoribosylamino)uracil reductase, EC 1.1.1.193
   5-Amino-6-(5'-phosphoribosylamino)uracil + H+ + NADPH -> 5-Amino-6-(5'-phosphoribitylamino)uracil + NADP+  (cytosol)
   Genes: KPSP_00082

135. GTP diphosphokinase, EC 2.7.6.5
   ATP C10H12N5O13P3 + GTP C10H12N5O14P3 -> AMP C10H12N5O7P + Guanosine 3'-diphosphate 5'-triphosphate + H+  (cytosol)
   Genes: KPSP_03189

136. Guanosine-5'-triphosphate,3'-diphosphate diphosphatase, EC 3.6.1.11, 3.6.1.40
   Guanosine 3'-diphosphate 5'-triphosphate + H2O -> H+ + Phosphate + Guanosine 3',5'-bis(diphosphate)  (cytosol)
   Genes: KPSP_03885

137. Hydroxyethylthiazole kinase, EC 2.7.1.50
   4-Methyl-5-(2-hydroxyethyl)-thiazole + ATP C10H12N5O13P3 -> 4-Methyl-5-(2-phosphoethyl)-thiazole + ADP C10H12N5O10P2 + H+  (cytosol)
   Genes: KPSP_00845

138. Hydroxymethylpyrimidine kinase (ATP), EC 2.7.1.49
   4-Amino-5-hydroxymethyl-2-methylpyrimidine + ATP C10H12N5O13P3 -> 4-Amino-2-methyl-5-phosphomethylpyrimidine + ADP C10H12N5O10P2 + H+  (cytosol)
   Genes: KPSP_00635 or KPSP_00846

139. Isochorismate synthase, EC 5.4.4.2
   Chorismate <-> Isochorismate  (cytosol)
   Genes: KPSP_00731

140. Isochorismatase, EC 3.3.2.1
   H2O + Isochorismate -> 2,3-Dihydro-2,3-dihydroxybenzoate + Pyruvate  (cytosol)
   Genes: KPSP_00344

141. Isochorismate synthase, EC 5.4.4.2
   Chorismate -> Isochorismate  (cytosol)
   Genes: KPSP_00342

142. 3-methyl-2-oxobutanoate hydroxymethyltransferase, EC 2.1.2.11
   3-Methyl-2-oxobutanoate + H2O + 5,10-Methylenetetrahydrofolate -> 2-Dehydropantoate + 5,6,7,8-Tetrahydrofolate  (cytosol)
   Genes: KPSP_02545

143. 2-dehydropantoate 2-reductase, EC 1.1.1.169
   2-Dehydropantoate + H+ + NADPH -> NADP+ + (R)-Pantoate  (cytosol)
   Genes: KPSP_00094 or KPSP_03878

144. NAD diphosphatase, EC 3.6.1.22, 3.6.1.9
   H2O + NAD+ -> AMP C10H12N5O7P + 2 H+ + NMN C11H14N2O8P  (cytosol)
   Genes: KPSP_04690 or KPSP_00637

145. Nicotinamide-nucleotide adenylyltransferase, EC 2.7.7.1, 2.7.7.18
   ATP C10H12N5O13P3 + H+ + NMN C11H14N2O8P -> NAD+ + Diphosphate  (cytosol)
   Genes: KPSP_00404 or KPSP_03275

146. NMN nucleosidase, EC 3.2.2.14
   H2O + NMN C11H14N2O8P -> H+ + Nicotinamide + Alpha-D-Ribose 5-phosphate  (cytosol)

147. Nicotinamidase, EC 3.5.1.19
   H2O + Nicotinamide -> Nicotinate + Ammonium  (cytosol)
   Genes: KPSP_03513

148. NAD kinase, EC 2.7.1.23
   ATP C10H12N5O13P3 + NAD+ -> ADP C10H12N5O10P2 + H+ + NADP+  (cytosol)
   Genes: KPSP_03682

149. NAD synthase (nh3), EC 6.3.1.5, 6.3.5.1
   ATP C10H12N5O13P3 + Deamino-NAD+ + Ammonium -> AMP C10H12N5O7P + H+ + NAD+ + Diphosphate  (cytosol)
   Genes: KPSP_01808

150. Thiamine kinase, EC 2.7.1.89
   ATP C10H12N5O13P3 + Thiamin -> ADP C10H12N5O10P2 + H+ + Thiamin monophosphate  (cytosol)
   Genes: KPSP_03425

Genes: KPSP_00124, KPSP_03456, KPSP_03260, KPSP_02578, KPSP_01550, KPSP_00508, KPSP_03416, KPSP_02071, KPSP_04363, KPSP_02209, KPSP_02767, KPSP_00520, KPSP_02659, KPSP_03934, KPSP_04688, KPSP_02661, KPSP_00082, KPSP_02543, KPSP_00496, KPSP_01700, KPSP_02660, KPSP_01845, KPSP_03642, KPSP_02820, KPSP_00616, KPSP_04114, KPSP_01360, KPSP_01299, KPSP_02663, KPSP_00345, KPSP_00343, KPSP_03230, KPSP_04613, KPSP_00690, KPSP_04577, KPSP_01290, KPSP_02316, KPSP_00702, KPSP_00089, KPSP_03241, KPSP_00753, KPSP_02122, KPSP_02507, KPSP_02510, KPSP_00094, KPSP_03878, KPSP_02590, KPSP_00088, KPSP_01681, KPSP_01379, KPSP_00332, KPSP_03943, KPSP_03182, KPSP_03181, KPSP_01043, KPSP_03245, KPSP_04226, KPSP_02573, KPSP_01612, KPSP_03189, KPSP_03766, KPSP_03640, KPSP_00645, KPSP_01742, KPSP_04711, KPSP_01369, KPSP_00804, KPSP_01853, KPSP_03885, KPSP_02821, KPSP_00106, KPSP_00845, KPSP_03909, KPSP_00635, KPSP_00846, KPSP_02546, KPSP_00731, KPSP_00342, KPSP_00344, KPSP_01415, KPSP_00552, KPSP_03171, KPSP_03172, KPSP_02545, KPSP_04690, KPSP_00637, KPSP_03682, KPSP_01808, KPSP_04232, KPSP_00404, KPSP_03275, KPSP_03513, KPSP_02208, KPSP_01551, KPSP_02515, KPSP_00734, KPSP_02306, KPSP_04261, KPSP_00420, KPSP_01392, KPSP_00694, KPSP_03942, KPSP_03936, KPSP_00732, KPSP_02544, KPSP_01019, KPSP_00507, KPSP_02453, KPSP_00685, KPSP_05039, KPSP_00032, KPSP_01630, KPSP_03949, KPSP_01635, KPSP_00629, KPSP_01021, KPSP_02619, KPSP_00993, KPSP_00083, KPSP_00403, KPSP_00336, KPSP_00803, KPSP_04372, KPSP_00736, KPSP_00735, KPSP_00085, KPSP_00091, KPSP_00536, KPSP_04685, KPSP_04683, KPSP_04686, KPSP_04684, KPSP_03425, KPSP_04687, KPSP_02591, KPSP_03907, KPSP_03908, KPSP_04691